One subsystem of 1307427.5 (emmamglass/Bacterial_Pathogens_GENRE_Database), a genome-scale metabolic model of Fusobacterium vincentii ChDC F8: 4 reactions and 9 genes.
The model file names no subsystems; reactions are grouped by the subsystem or pathway that their identifiers have in BiGG, VMH, KEGG or MetaCyc, so a group may be only a fragment of its pathway.
Gene identifiers with a prefix, such as myl:C3E77_01360, appear to be sequence matches in KEGG and can belong to other species.

1. Hexokinase, EC 2.7.1.1, 2.7.1.2
   ATP + D-Glucose <=> ADP + H+ + D-glucose-6-phosphate  (cytosol)
   Genes: myl:C3E77_01360 or fnc:HMPREF0946_00610 or bpw:WESB_1395 or fmo:C4N19_01680 or css:Cst_c02940

2. Dtdp-Glucose 4,6-Dehydratase, EC 4.2.1.46
   dTDPglucose => dTDP-4-oxo-6-deoxy-D-glucose + H2O  (cytosol)
   Genes: fnc:HMPREF0946_01277 or fnu:FN1299

3. dTDP-4-dehydro-6-deoxy-D-glucose 3,5-epimerase, EC 5.1.3.13
   dTDP-4-oxo-6-deoxy-D-glucose <=> dTDP-4-oxo-L-rhamnose  (cytosol)
   Genes: fhw:RN87_01010

4. Dtdp-4-Dehydrorhamnose Reductase, EC 1.1.1.133
   dTDP-4-oxo-L-rhamnose + NADPH + H+ <=> dTDP-rhamnose + NADP  (cytosol)
   Genes: fnt:HMPREF0405_00101

Subsystem: Streptomycin biosynthesis